Pantothenate and CoA biosynthesis in Zea mays
Subsystem of v1 (niazchebuet/mazie_CH), a genome-scale metabolic model of Zea mays. It holds 18 reactions and 18 genes.
The model file names no subsystems; reactions are grouped by the subsystem or pathway that their identifiers have in BiGG, VMH, KEGG or MetaCyc, so a group may be only a fragment of its pathway.

- 2 Pyruvate -> CO2 + (S)-2-Acetolactate in the  Bundle sheath plastid. pyruvate pyruvate acetaldehydetransferase (decarboxylating)|2-acetolactate pyruvate-lyase (carboxylating), encoded by LOC100274341 [GRMZM2G143357].
- 2 Pyruvate -> CO2 + (S)-2-Acetolactate in the  Mesophyll plastid. pyruvate pyruvate acetaldehydetransferase (decarboxylating)|2-acetolactate pyruvate-lyase (carboxylating), encoded by LOC100274341 [GRMZM2G143357].
- H2O + 2-Keto-Isovalerate + 5,10-Methylenetetrahydrofolate -> Tetrahydrofolate + 2-Dehydropantoate in the  Bundle sheath mitochondria. 5,10-Methylenetetrahydrofolate 3-methyl-2-oxobutanoate hydroxymethyltransferase, encoded by LOC100283732 [GRMZM2G010596].
- H2O + 2-Keto-Isovalerate + 5,10-Methylenetetrahydrofolate -> Tetrahydrofolate + 2-Dehydropantoate in the  Bundle sheath plastid. 5,10-Methylenetetrahydrofolate 3-methyl-2-oxobutanoate hydroxymethyltransferase, encoded by LOC100283732 [GRMZM2G010596].
- H+ + NADPH + 2-Dehydropantoate -> NADP + (R)-Pantoate in the  Bundle sheath plastid. (R)-Pantoate NADP+ 2-oxidoreductase, encoded by LOC100191513 [GRMZM2G088689] or LOC100383152 [GRMZM2G063258] or LOC100191513 [GRMZM2G088689] or LOC100278239 [GRMZM2G126128] or LOC100383152 [GRMZM2G063258] or LOC100278239 [GRMZM2G126128].
- H2O + 2-Keto-Isovalerate + 5,10-Methylenetetrahydrofolate -> Tetrahydrofolate + 2-Dehydropantoate in the  Mesophyll mitochondria. 5,10-Methylenetetrahydrofolate 3-methyl-2-oxobutanoate hydroxymethyltransferase, encoded by LOC100283732 [GRMZM2G010596].
- H2O + 2-Keto-Isovalerate + 5,10-Methylenetetrahydrofolate -> Tetrahydrofolate + 2-Dehydropantoate in the  Mesophyll plastid. 5,10-Methylenetetrahydrofolate 3-methyl-2-oxobutanoate hydroxymethyltransferase, encoded by LOC100283732 [GRMZM2G010596].
- ATP + Pantothenate -> ADP + 4-P-Pantothenate in the  Bundle sheath plastid. ATP pantothenate 4'-phosphotransferase, encoded by LOC100280926 [GRMZM5G808624] or LOC100283180 [GRMZM2G151414] or LOC100280926 [GRMZM5G808624] or LOC103633092 [GRMZM2G104504] or LOC100280926 [GRMZM5G808624] or LOC100282453 [GRMZM5G866100] or LOC100280926 [GRMZM5G808624] or LOC100191860 [GRMZM2G142383] or LOC100280926 [GRMZM5G808624] or GRMZM2G020429 or LOC100283180 [GRMZM2G151414] or LOC103633092 [GRMZM2G104504] or LOC100283180 [GRMZM2G151414] or LOC100282453 [GRMZM5G866100] or LOC100283180 [GRMZM2G151414] or LOC100191860 [GRMZM2G142383] or LOC100283180 [GRMZM2G151414] or GRMZM2G020429 or LOC103633092 [GRMZM2G104504] or LOC100282453 [GRMZM5G866100] or LOC103633092 [GRMZM2G104504] or LOC100191860 [GRMZM2G142383] or LOC103633092 [GRMZM2G104504] or GRMZM2G020429 or LOC100282453 [GRMZM5G866100] or LOC100191860 [GRMZM2G142383] or LOC100282453 [GRMZM5G866100] or GRMZM2G020429 or LOC100191860 [GRMZM2G142383] or GRMZM2G020429.
- Cys + CTP + 4-P-Pantothenate -> Diphosphate + CMP + (R)-4'-Phosphopantothenoyl-L-Cysteine in the  Bundle sheath plastid. phosphopantothenate-cysteine ligase, encoded by LOC100193520 [GRMZM2G008209] or LOC100283870 [GRMZM2G002173].
- (R)-4'-Phosphopantothenoyl-L-Cysteine -> CO2 + Pantetheine 4'-Phosphate in the  Bundle sheath plastid. N-[(R)-4'-Phosphopantothenoyl]-L-cysteine carboxy-lyase, encoded by LOC100194295 [GRMZM2G407396].
- Pantetheine 4'-Phosphate + ATP -> Diphosphate + Dephospho-CoA in the  Bundle sheath plastid. ATP pantetheine-4'-phosphate adenylyltransferase, encoded by LOC100282565 [GRMZM2G071294] or AC192244.3_FGP007.
- ATP + Dephospho-CoA -> ADP + CoA in the  Bundle sheath plastid. ATP dephospho-CoA 3'-phosphotransferase, encoded by LOC100282561 [GRMZM2G043819].
- H2O + Dephospho-CoA <-> Pantetheine 4'-Phosphate + AMP in the  Bundle sheath plastid. Dephospho-CoA nucleotidohydrolase, encoded by LOC100280465 [GRMZM2G143165].
- Cys + CTP + 4-P-Pantothenate -> Diphosphate + CMP + (R)-4'-Phosphopantothenoyl-L-Cysteine in the  Mesophyll plastid. phosphopantothenate-cysteine ligase, encoded by LOC100193520 [GRMZM2G008209] or LOC100283870 [GRMZM2G002173].
- (R)-4'-Phosphopantothenoyl-L-Cysteine -> CO2 + Pantetheine 4'-Phosphate in the  Mesophyll plastid. N-[(R)-4'-Phosphopantothenoyl]-L-cysteine carboxy-lyase, encoded by LOC100194295 [GRMZM2G407396].
- Pantetheine 4'-Phosphate + ATP -> Diphosphate + Dephospho-CoA in the  Mesophyll plastid. ATP pantetheine-4'-phosphate adenylyltransferase, encoded by LOC100282565 [GRMZM2G071294] or AC192244.3_FGP007.
- ATP + Dephospho-CoA -> CoA + ADP in the  Mesophyll plastid. ATP dephospho-CoA 3'-phosphotransferase, encoded by LOC100282561 [GRMZM2G043819].
- H2O + Dephospho-CoA <-> Pantetheine 4'-Phosphate + AMP in the  Mesophyll plastid. Dephospho-CoA nucleotidohydrolase, encoded by LOC100280465 [GRMZM2G143165].